Folate biosynthesis in Sulfuritalea hydrogenivorans sk43H
Subsystem of KBase model GCF_000828635.1, a genome-scale metabolic model of Sulfuritalea hydrogenivorans sk43H. It holds 15 reactions and 9 genes.
The model file names no subsystems; reactions are grouped by the subsystem or pathway that their identifiers have in BiGG, VMH, KEGG or MetaCyc, so a group may be only a fragment of its pathway.

- NADH + H+ + Dihydrobiopterin <=> NAD + Tetrahydrobiopterin in the cytosol. 5,6,7,8-tetrahydrobiopterin:NAD+ oxidoreductase (EC 1.5.1.34, 1.6.99.7), encoded by SUTH_RS11110.
- NADPH + H+ + Dihydrobiopterin <=> NADP + Tetrahydrobiopterin in the cytosol. 5,6,7,8-tetrahydrobiopterin:NADP+ oxidoreductase (EC 1.5.1.34), encoded by SUTH_RS11110.
- L-Glutamine + Chorismate <=> L-Glutamate + ADC in the cytosol. chorismate:L-glutamine aminotransferase (EC 2.6.1.85), encoded by SUTH_RS14340 or SUTH_RS14340.
- ATP + L-Glutamate + Dihydropteroate => ADP + Phosphate + H+ + Dihydrofolate in the cytosol. 7,8-dihydropteroate:L-glutamate ligase (ADP-forming) (EC 6.3.2.12, 6.3.2.17), encoded by SUTH_RS06485.
- ATP + L-Glutamate + Tetrahydrofolate => ADP + Phosphate + H+ + THF-L-glutamate in the cytosol. Tetrahydrofolate:L-glutamate gamma-ligase (ADP-forming) (EC 6.3.2.17), encoded by SUTH_RS06485.
- ADC => Pyruvate + H+ + ABEE in the cytosol. 4-amino-4-deoxychorismate pyruvate-lyase (EC 4.1.3.38), no gene assigned.
- ABEE + 2-Amino-4-hydroxy-6-hydroxymethyl-7-8-dihydropteridinediphosphate => PPi + H+ + Dihydropteroate in the cytosol. 2-amino-4-hydroxy-6-hydroxymethyl-7,8-dihydropteridine-diphosphate:4-aminobenzoate 2-amino-4-hydroxydihydropteridine-6-methenyltransferase (EC 2.5.1.15), encoded by SUTH_RS06685.
- ABEE + 6-hydroxymethyl dihydropterin <=> H2O + Dihydropteroate in the cytosol. 2-amino-4-hydroxy-6-hydroxymethyl-7,8-dihydropteridine:4-aminobenzoate 2-amino-4-hydroxydihydropteridine-6-methenyltransferase (EC 2.5.1.15), encoded by SUTH_RS06685.
- H2O + GTP => Formamidopyrimidine nucleoside triphosphate in the cytosol. GTP 8,9-hydrolase (EC 3.5.4.16), encoded by SUTH_RS13385.
- H2O + Formamidopyrimidine nucleoside triphosphate <=> Formate + H+ + 2,5-Diaminopyrimidine nucleoside triphosphate in the cytosol. formamidopyrimidine nucleoside triphosphate amidohydrolase (EC 3.5.4.16), encoded by SUTH_RS13385.
- 2,5-Diaminopyrimidine nucleoside triphosphate <=> 2,5-Diamino-6-(5'-triphosphoryl-3',4'-trihydroxy-2'-oxopentyl)- amino-4-oxopyrimidine in the cytosol. 2,5-Diaminopyrimidine nucleoside triphosphate mutase (EC 3.5.4.16), encoded by SUTH_RS13385.
- 2,5-Diamino-6-(5'-triphosphoryl-3',4'-trihydroxy-2'-oxopentyl)- amino-4-oxopyrimidine => H2O + 7,8-Dihydroneopterin 3'-triphosphate in the cytosol. 2-Amino-4-hydroxy-6-(erythro-1,2,3-trihydroxypropyl) dihydropteridine triphosphate hydrolase (EC 3.5.4.16), encoded by SUTH_RS13385.
- 3 H2O + 7,8-Dihydroneopterin 3'-triphosphate => 3 Phosphate + 3 H+ + Dihydroneopterin in the cytosol. 2-Amino-4-hydroxy-6-(erythro-1,2,3-trihydroxypropyl) dihydropteridine triphosphate phosphohydrolase (alkaline optimum) (EC 3.1.3.1), encoded by SUTH_RS09040 and SUTH_RS11805.
- Dihydroneopterin <=> Glycolaldehyde + 6-hydroxymethyl dihydropterin in the cytosol. 2-amino-4-hydroxy-6-(D-erythro-1,2,3-trihydroxypropyl)-7,8-dihydropteridine glycolaldehyde-lyase (EC 4.1.2.25), encoded by SUTH_RS16165.
- ATP + 6-hydroxymethyl dihydropterin <=> AMP + H+ + 2-Amino-4-hydroxy-6-hydroxymethyl-7-8-dihydropteridinediphosphate in the cytosol. ATP:2-amino-4-hydroxy-6-hydroxymethyl-7,8-dihydropteridine 6'-pyrophosphotransferase (EC 2.7.6.3), encoded by SUTH_RS13700.